# Biosynthesis of secondary metabolites - Arthrobacter sp. PGP41 (part 3 of 3)
KEGG pathway arth01110
Organism: Arthrobacter sp. PGP41 (Prokaryotes > Bacteria > Actinomycetota > Arthrobacter)
Projected from a reference pathway through KEGG orthologs, so not all of it need apply to this organism.

[Further reactions]
sn-Glycerol 3-phosphate <=> Glycerone phosphate. sn-Glycerol 3-phosphate + FAD <=> Glycerone phosphate + FADH2 (R00848, EC 1.1.5.3). Catalysed by glycerol-3-phosphate dehydrogenase: C3B78_04665, C3B78_04680, C3B78_10595, C3B78_13780.
D-Ribulose 5-phosphate <=> D-Xylulose 5-phosphate (R01529, EC 5.1.3.1). Catalysed by ribulose-phosphate 3-epimerase: rpe (C3B78_07970).
2-Polyprenyl-6-methoxy-1,4-benzoquinone <=> 2-Polyprenyl-3-methyl-6-methoxy-1,4-benzoquinone. 2-Polyprenyl-6-methoxy-1,4-benzoquinone + S-Adenosyl-L-methionine <=> 2-Polyprenyl-3-methyl-6-methoxy-1,4-benzoquinone + S-Adenosyl-L-homocysteine (R08774). Catalysed by demethylmenaquinone methyltransferase / 2-methoxy-6-polyprenyl-1,4-benzoquinol methylase: C3B78_14910.
D-Fructose 6-phosphate <=> D-Fructose 1,6-bisphosphate. ATP + D-Fructose 6-phosphate <=> ADP + D-Fructose 1,6-bisphosphate (R00756, EC 2.7.1.11). Catalysed by ATP-dependent phosphofructokinase / diphosphate-dependent phosphofructokinase: C3B78_11140, C3B78_14385.
D-Fructose 1,6-bisphosphate <=> Glycerone phosphate + D-Glyceraldehyde 3-phosphate (R01068, EC 4.1.2.13). Catalysed by fructose-bisphosphate aldolase, class II: C3B78_02565, C3B78_04615.
D-Glyceraldehyde 3-phosphate <=> Glycerone phosphate (R01015, EC 5.3.1.1). Catalysed by triosephosphate isomerase (TIM): C3B78_09835.
D-Glyceraldehyde 3-phosphate <=> 3-Phospho-D-glyceroyl phosphate. D-Glyceraldehyde 3-phosphate + Orthophosphate + NAD+ <=> 3-Phospho-D-glyceroyl phosphate + NADH + H+ (R01061, EC 1.2.1.12). Catalysed by glyceraldehyde 3-phosphate dehydrogenase (phosphorylating): gap (C3B78_09825), C3B78_11830.
D-Glyceraldehyde 3-phosphate + D-Fructose 6-phosphate <=> D-Erythrose 4-phosphate + D-Xylulose 5-phosphate. D-Fructose 6-phosphate + D-Glyceraldehyde 3-phosphate <=> D-Erythrose 4-phosphate + D-Xylulose 5-phosphate (R01067, EC 2.2.1.1). Catalysed by transketolase: C3B78_01645, C3B78_01650, C3B78_09875.
D-Glyceraldehyde 3-phosphate + Sedoheptulose 7-phosphate <=> D-Xylulose 5-phosphate + D-Ribose 5-phosphate. Sedoheptulose 7-phosphate + D-Glyceraldehyde 3-phosphate <=> D-Ribose 5-phosphate + D-Xylulose 5-phosphate (R01641, EC 2.2.1.1). Catalysed by transketolase: C3B78_01645, C3B78_01650, C3B78_09875.
D-Ribose 5-phosphate <=> 5-Phospho-alpha-D-ribose 1-diphosphate. ATP + D-Ribose 5-phosphate <=> AMP + 5-Phospho-alpha-D-ribose 1-diphosphate (R01049, EC 2.7.6.1). Catalysed by ribose-phosphate pyrophosphokinase: C3B78_05970.
D-Ribose 5-phosphate <=> D-Ribulose 5-phosphate (R01056, EC 5.3.1.6). Catalysed by ribose 5-phosphate isomerase B: C3B78_01675, C3B78_10710, C3B78_11685.
D-Glyceraldehyde 3-phosphate + Sedoheptulose 7-phosphate <=> D-Erythrose 4-phosphate + D-Fructose 6-phosphate. Sedoheptulose 7-phosphate + D-Glyceraldehyde 3-phosphate <=> D-Erythrose 4-phosphate + D-Fructose 6-phosphate (R08575, EC 2.2.1.2). Catalysed by transaldolase: tal (C3B78_09870).
D-Fructose 6-phosphate <=> D-Fructose 1,6-bisphosphate. D-Fructose 1,6-bisphosphate + H2O <=> D-Fructose 6-phosphate + Orthophosphate (R00762, EC 3.1.3.11). Catalysed by fructose-1,6-bisphosphatase II: glpX (C3B78_05800).
D-Fructose 6-phosphate <=> D-Fructose 1,6-bisphosphate. Diphosphate + D-Fructose 6-phosphate <=> Orthophosphate + D-Fructose 1,6-bisphosphate (R00764, EC 2.7.1.90). Catalysed by ATP-dependent phosphofructokinase / diphosphate-dependent phosphofructokinase: C3B78_11140, C3B78_14385.
L-2-Aminoadipate <=> 2-Oxoadipate. L-2-Aminoadipate + 2-Oxoglutarate <=> 2-Oxoadipate + L-Glutamate (R01939, EC 2.6.1.39). Catalysed by 2-aminoadipate transaminase: C3B78_18980.
2-Oxoadipate <=> Glutaryl-CoA. 2-Oxoadipate + CoA + NAD+ <=> Glutaryl-CoA + CO2 + NADH + H+ (R01933, EC 1.2.1.-). Catalysed by dihydrolipoyl dehydrogenase: lpdA.
Glutaryl-CoA <=> Crotonoyl-CoA. Glutaryl-CoA + Electron-transferring flavoprotein <=> Crotonoyl-CoA + Reduced electron-transferring flavoprotein + CO2 (R02488, EC 1.3.8.6). Catalysed by glutaryl-CoA dehydrogenase: C3B78_02465, C3B78_02970, C3B78_06510.
Deacetylcephalosporin C <=> Cephalosporin C. Cephalosporin C + H2O <=> Deacetylcephalosporin C + Acetate (R03062, EC 3.1.1.41). Catalysed by cephalosporin-C deacetylase: C3B78_16205.
Indole <=> L-Tryptophan. L-Serine + Indole <=> L-Tryptophan + H2O (R00674, EC 4.2.1.20). Catalysed by tryptophan synthase alpha chain: C3B78_08050; tryptophan synthase beta chain: trpB.
Urea <=> Urea-1-carboxylate. ATP + Urea + HCO3- <=> ADP + Orthophosphate + Urea-1-carboxylate (R00774, EC 6.3.4.6). Catalysed by urea/guanidine carboxylase: uca (C3B78_01315).
Urea-1-carboxylate <=> CO2. Urea-1-carboxylate + H2O <=> 2 CO2 + 2 Ammonia (R00005, EC 3.5.1.54). Catalysed by allophanate hydrolase: atzF (C3B78_01320).
Agmatine <=> N-Carbamoylputrescine. Agmatine + H2O <=> N-Carbamoylputrescine + Ammonia (R01416, EC 3.5.3.12). Catalysed by agmatine deiminase: C3B78_00390.
Propanoyl-CoA <=> (S)-Methylmalonyl-CoA. ATP + Propanoyl-CoA + HCO3- <=> ADP + Orthophosphate + (S)-Methylmalonyl-CoA (R01859, EC 6.4.1.3). Catalysed by acetyl-CoA/propionyl-CoA/long-chain acyl-CoA carboxylase, biotin carboxylase, biotin carboxyl carrier protein: C3B78_00840, C3B78_06115; propionyl-CoA/long-chain acyl-CoA carboxylase carboxyl transferase subunit: C3B78_06155.
Prephenate <=> 3-(4-Hydroxyphenyl)pyruvate. Prephenate + NAD+ <=> 3-(4-Hydroxyphenyl)pyruvate + CO2 + NADH + H+ (R01728, EC 1.3.1.12). Catalysed by prephenate dehydrogenase: C3B78_07295.
Isocitrate <=> Oxalosuccinate. Isocitrate + NADP+ <=> Oxalosuccinate + NADPH + H+ (R01899, EC 1.1.1.42). Catalysed by isocitrate dehydrogenase: C3B78_05370.
Oxalosuccinate <=> 2-Oxoglutarate. Oxalosuccinate <=> 2-Oxoglutarate + CO2 (R00268, EC 1.1.1.42). Catalysed by isocitrate dehydrogenase: C3B78_05370.
(S)-Malate <=> Oxaloacetate. (S)-Malate + Quinone <=> Oxaloacetate + Hydroquinone (R00361, EC 1.1.5.4). Catalysed by malate dehydrogenase (quinone): C3B78_12305.
(S)-Malate <=> Fumarate. (S)-Malate <=> Fumarate + H2O (R01082, EC 4.2.1.2). Catalysed by fumarate hydratase, class II: aspA (C3B78_05785).
D-Glucose 1-phosphate <=> alpha-D-Glucose 6-phosphate (R00959, EC 5.4.2.2). Catalysed by phosphoglucomutase: C3B78_01025.
alpha-D-Glucose 6-phosphate <=> beta-D-Glucose 6-phosphate (R02739, EC 5.3.1.9). Catalysed by glucose-6-phosphate isomerase: C3B78_09865.
beta-D-Glucose 6-phosphate <=> D-Glucono-1,5-lactone 6-phosphate. beta-D-Glucose 6-phosphate + NADP+ <=> D-Glucono-1,5-lactone 6-phosphate + NADPH + H+ (R02736, EC 1.1.1.363, 1.1.1.49). Catalysed by glucose-6-phosphate 1-dehydrogenase: C3B78_09860, C3B78_12040.
D-Glucono-1,5-lactone 6-phosphate <=> 6-Phospho-D-gluconate. D-Glucono-1,5-lactone 6-phosphate + H2O <=> 6-Phospho-D-gluconate (R02035, EC 3.1.1.31). Catalysed by 6-phosphogluconolactonase: pgl (C3B78_09850).
6-Phospho-D-gluconate <=> D-Ribulose 5-phosphate. 6-Phospho-D-gluconate + NADP+ <=> D-Ribulose 5-phosphate + CO2 + NADPH + H+ (R01528, EC 1.1.1.44). Catalysed by 6-phosphogluconate dehydrogenase: gnd (C3B78_00015), C3B78_11875.
6-Phospho-D-gluconate <=> D-Ribulose 5-phosphate. 6-Phospho-D-gluconate + NAD+ <=> D-Ribulose 5-phosphate + CO2 + NADH + H+ (R10221, EC 1.1.1.343). Catalysed by 6-phosphogluconate dehydrogenase: gnd, C3B78_11875.
beta-D-Glucose 6-phosphate <=> D-Glucono-1,5-lactone 6-phosphate. beta-D-Glucose 6-phosphate + NAD+ <=> D-Glucono-1,5-lactone 6-phosphate + NADH + H+ (R10907, EC 1.1.1.363). Catalysed by glucose-6-phosphate 1-dehydrogenase: C3B78_09860, C3B78_12040.
alpha-D-Glucose 6-phosphate <=> beta-D-Fructose 6-phosphate (R02740, EC 5.3.1.9). Catalysed by glucose-6-phosphate isomerase: C3B78_09865.
alpha-D-Glucose 6-phosphate <=> D-Fructose 6-phosphate (R13199, EC 5.3.1.9). Catalysed by glucose-6-phosphate isomerase: C3B78_09865.
D-Glucose 1-phosphate <=> D-Glucose 6-phosphate (R08639, EC 5.4.2.2). Catalysed by phosphoglucomutase: C3B78_01025.
D-Glucose 6-phosphate <=> D-Glucose. ATP + D-Glucose <=> ADP + D-Glucose 6-phosphate (R00299, EC 2.7.1.2). Catalysed by glucokinase: C3B78_07365.
D-Glucono-1,5-lactone <=> D-Gluconic acid. D-Glucono-1,5-lactone + H2O <=> D-Gluconic acid (R01519, EC 3.1.1.17). Catalysed by gluconolactonase: C3B78_09595.
D-Gluconic acid <=> 6-Phospho-D-gluconate. ATP + D-Gluconic acid <=> ADP + 6-Phospho-D-gluconate (R01737, EC 2.7.1.12). Catalysed by gluconokinase: C3B78_05215, C3B78_17325.
D-Glucose 6-phosphate <=> D-Fructose 6-phosphate (R00771, EC 5.3.1.9). Catalysed by glucose-6-phosphate isomerase: C3B78_09865.
D-Glucose 6-phosphate <=> 1D-myo-Inositol 3-phosphate (R07324, EC 5.5.1.4). Catalysed by myo-inositol-1-phosphate synthase: C3B78_13920.
1D-myo-Inositol 3-phosphate <=> myo-Inositol. 1D-myo-Inositol 3-phosphate + H2O <=> myo-Inositol + Orthophosphate (R01187, EC 3.1.3.25). Catalysed by myo-inositol-1(or 4)-monophosphatase: C3B78_03910, C3B78_06240.
myo-Inositol <=> 2,4,6/3,5-Pentahydroxycyclohexanone. myo-Inositol + NAD+ <=> 2,4,6/3,5-Pentahydroxycyclohexanone + NADH + H+ (R01183, EC 1.1.1.18). Catalysed by myo-inositol 2-dehydrogenase / D-chiro-inositol 1-dehydrogenase: C3B78_03975, C3B78_04025, C3B78_04040, iolG (C3B78_08850), C3B78_09455.
Starch <=> D-Glucose 1-phosphate. Starch + Orthophosphate <=> Amylose + D-Glucose 1-phosphate (R02111, EC 2.4.1.1). Catalysed by glycogen phosphorylase: C3B78_03485; 4-alpha-glucanotransferase: malQ (C3B78_01790).
Starch <=> Maltose + Dextrin. Starch <=> Dextrin + Maltose (R02112, EC 3.2.1.1). Catalysed by maltose alpha-D-glucosyltransferase / alpha-amylase: treS (C3B78_03495).
Maltodextrin <=> Maltose. Maltodextrin + H2O <=> Maltose (R11262, EC 3.2.1.1). Catalysed by maltose alpha-D-glucosyltransferase / alpha-amylase: treS.
L-Homoserine <=> O-Succinyl-L-homoserine. Succinyl-CoA + L-Homoserine <=> CoA + O-Succinyl-L-homoserine (R01777, EC 2.3.1.46). Catalysed by homoserine O-acetyltransferase/O-succinyltransferase: C3B78_06345.
O-Succinyl-L-homoserine <=> Succinate + L-Cystathionine. O-Succinyl-L-homoserine + L-Cysteine <=> L-Cystathionine + Succinate (R03260, EC 2.5.1.48). Catalysed by cystathionine gamma-synthase: C3B78_03400, C3B78_14580.
Succinate <=> Succinyl-CoA. ATP + Succinate + CoA <=> ADP + Orthophosphate + Succinyl-CoA (R00405, EC 6.2.1.5). Catalysed by succinyl-CoA synthetase alpha subunit: C3B78_03930; succinyl-CoA synthetase beta subunit: C3B78_03925.
Succinate <=> Fumarate. Quinone + Succinate <=> Hydroquinone + Fumarate (R02164, EC 1.3.5.1). Catalysed by succinate dehydrogenase flavoprotein subunit: C3B78_05535; succinate dehydrogenase iron-sulfur subunit: C3B78_05530; succinate dehydrogenase cytochrome b subunit: sdhC (C3B78_05545); succinate dehydrogenase membrane anchor subunit: C3B78_05540.
L-Threonine <=> Glycine. L-Threonine <=> Glycine + Acetaldehyde (R00751, EC 4.1.2.48). Catalysed by threonine aldolase: C3B78_07865.
L-Threonine <=> 2-Oxobutanoate. L-Threonine <=> 2-Oxobutanoate + Ammonia (R00996, EC 4.3.1.19). Catalysed by threonine dehydratase: C3B78_05720, C3B78_17660.
beta-Citronellol <=> (R)-(+)-Citronellal. beta-Citronellol + NAD+ <=> (R)-(+)-Citronellal + NADH + H+ (R10125, EC 1.1.1.-). Catalysed by citronellol/citronellal dehydrogenase: C3B78_06160.
Fe-coproporphyrin III <=> Coproporphyrin III. Fe-coproporphyrin III + 2 H+ <=> Coproporphyrin III + Fe2+ (R11329, EC 4.99.1.9). Catalysed by protoporphyrin/coproporphyrin ferrochelatase: C3B78_13315.
Aminofructose 6-phosphate <=> Iminoerythrose 4-phosphate. Aminofructose 6-phosphate + D-Ribose 5-phosphate <=> Iminoerythrose 4-phosphate + Sedoheptulose 7-phosphate (R06590, EC 2.2.1.1). Catalysed by transketolase: C3B78_01645, C3B78_01650, C3B78_09875.
AMP <=> ADP. ATP + AMP <=> 2 ADP (R00127, EC 2.7.4.3). Catalysed by adenylate kinase: C3B78_14155, C3B78_16835.
IMP <=> 1-(5'-Phosphoribosyl)-5-formamido-4-imidazolecarboxamide. IMP + H2O <=> 1-(5'-Phosphoribosyl)-5-formamido-4-imidazolecarboxamide (R01127, EC 3.5.4.10). Catalysed by phosphoribosylaminoimidazolecarboxamide formyltransferase / IMP cyclohydrolase: purH (C3B78_05355).
IMP <=> Xanthosine 5'-phosphate. IMP + NAD+ + H2O <=> Xanthosine 5'-phosphate + NADH + H+ (R01130, EC 1.1.1.205). Catalysed by IMP dehydrogenase: C3B78_13785, C3B78_13795.
Xanthosine 5'-phosphate <=> Xanthine. Xanthosine 5'-phosphate + Diphosphate <=> Xanthine + 5-Phospho-alpha-D-ribose 1-diphosphate (R02142, EC 2.4.2.8). Catalysed by hypoxanthine phosphoribosyltransferase: hpt (C3B78_01170).
Xanthosine 5'-phosphate <=> Xanthosine. Xanthosine 5'-phosphate + H2O <=> Xanthosine + Orthophosphate (R02719, EC 3.1.3.5). Catalysed by 5'-nucleotidase: C3B78_02555.
Xanthosine <=> Xanthine. Xanthosine + H2O <=> Xanthine + D-Ribose (R02143, EC 3.2.2.1). Catalysed by purine nucleosidase: C3B78_07825.
Xanthosine <=> Xanthine. Xanthosine + Orthophosphate <=> Xanthine + alpha-D-Ribose 1-phosphate (R02297, EC 2.4.2.1). Catalysed by purine-nucleoside phosphorylase: C3B78_06070.
Sulfate <=> Adenylyl sulfate. ATP + Sulfate <=> Diphosphate + Adenylyl sulfate (R00529, EC 2.7.7.4). Catalysed by sulfate adenylyltransferase subunit 1: C3B78_14860; sulfate adenylyltransferase subunit 2: C3B78_14865.
N-Acetylornithine <=> L-Ornithine. N-Acetylornithine + H2O <=> Acetate + L-Ornithine (R00669, EC 3.5.1.16). Catalysed by acetylornithine deacetylase: C3B78_00750.
(S)-Lactate <=> Pyruvate. (S)-Lactate + NAD+ <=> Pyruvate + NADH + H+ (R00703, EC 1.1.1.27). Catalysed by L-lactate dehydrogenase: C3B78_18805.
Ethanol <=> Acetaldehyde. Ethanol + NADP+ <=> Acetaldehyde + NADPH + H+ (R00746, EC 1.1.1.2). Catalysed by alcohol dehydrogenase (NADP+): C3B78_12705, C3B78_16975.
Ethanol <=> Acetaldehyde. Ethanol + NAD+ <=> Acetaldehyde + NADH + H+ (R00754, EC 1.1.1.1). Catalysed by alcohol dehydrogenase, propanol-preferring: C3B78_11130, C3B78_14730.
5-Phosphoribosylamine <=> 5-Phospho-alpha-D-ribose 1-diphosphate. 5-Phosphoribosylamine + Diphosphate + L-Glutamate <=> L-Glutamine + 5-Phospho-alpha-D-ribose 1-diphosphate + H2O (R01072, EC 2.4.2.14). Catalysed by amidophosphoribosyltransferase: C3B78_17835.
L-Leucine <=> 4-Methyl-2-oxopentanoate. L-Leucine + 2-Oxoglutarate <=> 4-Methyl-2-oxopentanoate + L-Glutamate (R01090, EC 2.6.1.42). Catalysed by branched-chain amino acid aminotransferase: C3B78_12210.
Butanoyl-CoA <=> Crotonoyl-CoA. Butanoyl-CoA + FAD <=> FADH2 + Crotonoyl-CoA (R01175, EC 1.3.3.6). Catalysed by acyl-CoA oxidase: C3B78_10085.
alpha-D-Glucose <=> beta-D-Glucose (R01602, EC 5.1.3.3). Catalysed by aldose 1-epimerase: C3B78_05710, C3B78_11790.
beta-D-Glucose <=> beta-D-Glucose 6-phosphate. ATP + beta-D-Glucose <=> ADP + beta-D-Glucose 6-phosphate (R01600, EC 2.7.1.2). Catalysed by glucokinase: C3B78_07365.
beta-D-Glucose <=> beta-D-Glucose 6-phosphate. Polyphosphate + beta-D-Glucose <=> Polyphosphate + beta-D-Glucose 6-phosphate (R02187, EC 2.7.1.63). Catalysed by polyphosphate glucokinase: C3B78_07555, C3B78_18540.
Apo-[acyl-carrier protein] <=> Acyl-carrier protein. CoA + Apo-[acyl-carrier protein] <=> Adenosine 3',5'-bisphosphate + Acyl-carrier protein (R01625, EC 2.7.8.7). Catalysed by holo-[acyl-carrier protein] synthase: C3B78_13950.
alpha-D-Glucose <=> alpha-D-Glucose 6-phosphate. ATP + alpha-D-Glucose <=> ADP + alpha-D-Glucose 6-phosphate (R01786, EC 2.7.1.2). Catalysed by glucokinase: C3B78_07365.
alpha-D-Glucose <=> alpha-D-Glucose 6-phosphate. Polyphosphate + alpha-D-Glucose <=> Polyphosphate + alpha-D-Glucose 6-phosphate (R02189, EC 2.7.1.63). Catalysed by polyphosphate glucokinase: C3B78_07555, C3B78_18540.
N-Acetylornithine <=> N-Acetyl-L-glutamate 5-semialdehyde. N-Acetylornithine + 2-Oxoglutarate <=> N-Acetyl-L-glutamate 5-semialdehyde + L-Glutamate (R02283, EC 2.6.1.11). Catalysed by acetylornithine/N-succinyldiaminopimelate aminotransferase: C3B78_07110.
Prunasin <=> Mandelonitrile. Prunasin + H2O <=> Mandelonitrile + D-Glucose (R02558, EC 3.2.1.21). Catalysed by beta-glucosidase: C3B78_00200, C3B78_00225; beta-glucosidase: C3B78_14265, C3B78_16790.
Prunasin <=> Amygdalin. Prunasin + D-Glucose <=> Amygdalin + H2O (R02985, EC 3.2.1.21). Catalysed by beta-glucosidase: C3B78_00200, C3B78_00225; beta-glucosidase: C3B78_14265, C3B78_16790.
(S)-3-Hydroxybutanoyl-CoA <=> Crotonoyl-CoA. (S)-3-Hydroxybutanoyl-CoA <=> Crotonoyl-CoA + H2O (R03026, EC 4.2.1.150, 4.2.1.17). Catalysed by enoyl-CoA hydratase: C3B78_02450; short-chain-enoyl-CoA hydratase: C3B78_16005.
(S)-2-Methylbutanoyl-CoA <=> 2-Methylbut-2-enoyl-CoA. (S)-2-Methylbutanoyl-CoA + Acceptor <=> 2-Methylbut-2-enoyl-CoA + Reduced acceptor (R03172, EC 1.3.8.5). Catalysed by short-chain 2-methylacyl-CoA dehydrogenase: C3B78_06620.
Links (S)-2-Methylbutanoyl-CoA and CoA. (S)-2-Methylbutanoyl-CoA + Enzyme N6-(dihydrolipoyl)lysine <=> CoA + [Dihydrolipoyllysine-residue (2-methylpropanoyl)transferase] S-(2-methylbutanoyl)dihydrolipoyllysine (R03174, EC 2.3.1.168). Catalysed by 2-oxoisovalerate dehydrogenase E2 component (dihydrolipoyl transacylase): C3B78_06600, C3B78_15225, C3B78_19000.
5-Phosphoribosylamine <=> 5'-Phosphoribosylglycinamide. ATP + 5-Phosphoribosylamine + Glycine <=> ADP + Orthophosphate + 5'-Phosphoribosylglycinamide (R04144, EC 6.3.4.13). Catalysed by phosphoribosylamine---glycine ligase: C3B78_16650.
5'-Phosphoribosylglycinamide <=> 5'-Phosphoribosyl-N-formylglycinamide. 10-Formyltetrahydrofolate + 5'-Phosphoribosylglycinamide <=> Tetrahydrofolate + 5'-Phosphoribosyl-N-formylglycinamide (R04325, EC 2.1.2.2). Catalysed by phosphoribosylglycinamide formyltransferase 1: C3B78_05340.
5'-Phosphoribosyl-N-formylglycinamide <=> 2-(Formamido)-N1-(5'-phosphoribosyl)acetamidine. ATP + 5'-Phosphoribosyl-N-formylglycinamide + L-Glutamine + H2O <=> ADP + Orthophosphate + 2-(Formamido)-N1-(5'-phosphoribosyl)acetamidine + L-Glutamate (R04463, EC 6.3.5.3). Catalysed by phosphoribosylformylglycinamidine synthase subunit PurS: C3B78_02650; phosphoribosylformylglycinamidine synthase subunit PurQ / glutaminase: C3B78_02645; phosphoribosylformylglycinamidine synthase subunit PurL: C3B78_02640.
2-(Formamido)-N1-(5'-phosphoribosyl)acetamidine <=> Aminoimidazole ribotide. ATP + 2-(Formamido)-N1-(5'-phosphoribosyl)acetamidine <=> ADP + Orthophosphate + Aminoimidazole ribotide (R04208, EC 6.3.3.1). Catalysed by phosphoribosylformylglycinamidine cyclo-ligase: C3B78_17840.
Aminoimidazole ribotide <=> 5-Carboxyamino-1-(5-phospho-D-ribosyl)imidazole. ATP + Aminoimidazole ribotide + HCO3- <=> ADP + Orthophosphate + 5-Carboxyamino-1-(5-phospho-D-ribosyl)imidazole (R07404, EC 6.3.4.18). Catalysed by 5-(carboxyamino)imidazole ribonucleotide synthase: C3B78_05825.
5-Carboxyamino-1-(5-phospho-D-ribosyl)imidazole <=> 1-(5-Phospho-D-ribosyl)-5-amino-4-imidazolecarboxylate (R07405, EC 5.4.99.18). Catalysed by 5-(carboxyamino)imidazole ribonucleotide mutase: purE (C3B78_05820).
1-(5-Phospho-D-ribosyl)-5-amino-4-imidazolecarboxylate <=> 1-(5'-Phosphoribosyl)-5-amino-4-(N-succinocarboxamide)-imidazole. ATP + 1-(5-Phospho-D-ribosyl)-5-amino-4-imidazolecarboxylate + L-Aspartate <=> ADP + Orthophosphate + 1-(5'-Phosphoribosyl)-5-amino-4-(N-succinocarboxamide)-imidazole (R04591, EC 6.3.2.6). Catalysed by phosphoribosylaminoimidazole-succinocarboxamide synthase: C3B78_16645.
1-(5'-Phosphoribosyl)-5-amino-4-(N-succinocarboxamide)-imidazole <=> 1-(5'-Phosphoribosyl)-5-amino-4-imidazolecarboxamide. 1-(5'-Phosphoribosyl)-5-amino-4-(N-succinocarboxamide)-imidazole <=> Fumarate + 1-(5'-Phosphoribosyl)-5-amino-4-imidazolecarboxamide (R04559, EC 4.3.2.2). Catalysed by adenylosuccinate lyase: C3B78_19040.
1-(5'-Phosphoribosyl)-5-amino-4-imidazolecarboxamide <=> 1-(5'-Phosphoribosyl)-5-formamido-4-imidazolecarboxamide. 10-Formyltetrahydrofolate + 1-(5'-Phosphoribosyl)-5-amino-4-imidazolecarboxamide <=> Tetrahydrofolate + 1-(5'-Phosphoribosyl)-5-formamido-4-imidazolecarboxamide (R04560, EC 2.1.2.3). Catalysed by phosphoribosylaminoimidazolecarboxamide formyltransferase / IMP cyclohydrolase: purH.
(2S,3S)-3-Hydroxy-2-methylbutanoyl-CoA <=> 2-Methylbut-2-enoyl-CoA. (2S,3S)-3-Hydroxy-2-methylbutanoyl-CoA <=> 2-Methylbut-2-enoyl-CoA + H2O (R04204, EC 4.2.1.17). Catalysed by enoyl-CoA hydratase: C3B78_02450.
2-Octaprenyl-6-methoxy-1,4-benzoquinone <=> 2-Octaprenyl-3-methyl-6-methoxy-1,4-benzoquinone. 2-Octaprenyl-6-methoxy-1,4-benzoquinone + S-Adenosyl-L-methionine <=> 2-Octaprenyl-3-methyl-6-methoxy-1,4-benzoquinone + S-Adenosyl-L-homocysteine (R04990). Catalysed by demethylmenaquinone methyltransferase / 2-methoxy-6-polyprenyl-1,4-benzoquinol methylase: C3B78_14910.
dTDP-6-deoxy-beta-L-talose <=> dTDP-L-rhamnose (R10279, EC 5.1.3.25). Catalysed by dTDP-L-rhamnose 4-epimerase: C3B78_15480.
Very-long-chain acyl-CoA <=> Very-long-chain alpha-carboxyacyl-CoA. ATP + Very-long-chain acyl-CoA + HCO3- <=> ADP + Orthophosphate + Very-long-chain alpha-carboxyacyl-CoA (R13256, EC 6.4.1.-). Catalysed by acetyl-CoA/propionyl-CoA/long-chain acyl-CoA carboxylase, biotin carboxylase, biotin carboxyl carrier protein: C3B78_00840, C3B78_06115; propionyl-CoA/long-chain acyl-CoA carboxylase carboxyl transferase subunit: C3B78_06155.
Links Sinigrin and Sinigrin-6-phosphate. Sinigrin + Protein N(pi)-phospho-L-histidine <=> Sinigrin-6-phosphate + Protein histidine (R13791, EC 2.7.1.-). Catalysed by beta-glucoside PTS system EIICBA component: C3B78_01430.
UDP-glucose <=> D-Glucose 1-phosphate. UTP + D-Glucose 1-phosphate <=> Diphosphate + UDP-glucose (R00289, EC 2.7.7.9). Catalysed by UTP--glucose-1-phosphate uridylyltransferase: galU (C3B78_13735), galU (C3B78_15590).
D-Fructose <=> D-Fructose 6-phosphate. ATP + D-Fructose <=> ADP + D-Fructose 6-phosphate (R00760, EC 2.7.1.4). Catalysed by fructokinase: C3B78_00670, C3B78_04415, C3B78_09060.
Sucrose <=> D-Fructose. Sucrose + H2O <=> D-Fructose + D-Glucose (R00801, EC 3.2.1.20, 3.2.1.26). Catalysed by alpha-glucosidase: C3B78_01255, C3B78_01275, C3B78_02395, C3B78_14510, C3B78_18535; beta-fructofuranosidase: C3B78_00790.
UDP-glucose <=> alpha,alpha'-Trehalose 6-phosphate. UDP-glucose + alpha-D-Glucose 6-phosphate <=> UDP + alpha,alpha'-Trehalose 6-phosphate (R02737, EC 2.4.1.15). Catalysed by trehalose 6-phosphate synthase: C3B78_03545.
alpha,alpha'-Trehalose 6-phosphate <=> alpha,alpha-Trehalose. alpha,alpha'-Trehalose 6-phosphate + H2O <=> alpha,alpha-Trehalose + Orthophosphate (R02778, EC 3.1.3.12). Catalysed by trehalose 6-phosphate phosphatase: otsB (C3B78_03540).
(S)-3-Methyl-2-oxopentanoic acid + Enzyme N6-(lipoyl)lysine <=> [Dihydrolipoyllysine-residue (2-methylpropanoyl)transferase] S-(2-methylbutanoyl)dihydrolipoyllysine + CO2 (R04225, EC 1.2.4.4). Catalysed by 2-oxoisovalerate dehydrogenase E1 component subunit alpha: pdhA (C3B78_06590), C3B78_15235, pdhA (C3B78_19010); 2-oxoisovalerate dehydrogenase E1 component subunit beta: C3B78_06595, C3B78_15230, C3B78_19005; 2-oxoisovalerate dehydrogenase E1 component: C3B78_08680.
Enzyme N6-(dihydrolipoyl)lysine + NAD+ <=> Enzyme N6-(lipoyl)lysine + NADH + H+ (R07618, EC 1.8.1.4). Catalysed by dihydrolipoyl dehydrogenase: lpdA.
Sinigrin-6-phosphate + H2O <=> Allyl isothiocyanate + Sulfate + D-Glucose 6-phosphate (R13792, EC 3.2.1.86). Catalysed by 6-phospho-beta-glucosidase: C3B78_01435.

[Modules complete in this genome]
Valine/isoleucine biosynthesis, pyruvate => valine / 2-oxobutanoate => isoleucine (M00019)
Cysteine biosynthesis, serine => cysteine (M00021)
Shikimate pathway, phosphoenolpyruvate + erythrose-4P => chorismate (M00022)
Histidine biosynthesis, PRPP => histidine (M00026)
Threonine biosynthesis, aspartate => homoserine => threonine (M00018)
Leucine biosynthesis, 2-oxoisovalerate => 2-oxoisocaproate (M00432)
Siroheme biosynthesis, glutamyl-tRNA => siroheme (M00846)
dTDP-L-Rha biosynthesis, Glc-1P => dTDP-L-Rha (M00793)
Deferoxamine biosynthesis, lysine => deferoxamine E/B (M01053)

[Related pathways]
Glycolysis / Gluconeogenesis; Citrate cycle (TCA cycle); Pentose phosphate pathway; Ascorbate and aldarate metabolism; Ubiquinone and other terpenoid-quinone biosynthesis; Arginine biosynthesis; Purine metabolism; Alanine, aspartate and glutamate metabolism; Glycine, serine and threonine metabolism; Monobactam biosynthesis; Cysteine and methionine metabolism; Valine, leucine and isoleucine degradation; Valine, leucine and isoleucine biosynthesis; Lysine biosynthesis; Penicillin and cephalosporin biosynthesis; Carbapenem biosynthesis; Histidine metabolism; Tryptophan metabolism; Phenylalanine, tyrosine and tryptophan biosynthesis; Novobiocin biosynthesis; Phenazine biosynthesis; Cyanoamino acid metabolism; Starch and sucrose metabolism; Streptomycin biosynthesis; Polyketide sugar unit biosynthesis; Acarbose and validamycin biosynthesis; Glycerophospholipid metabolism; alpha-Linolenic acid metabolism; Glyoxylate and dicarboxylate metabolism; Butanoate metabolism; Riboflavin metabolism; Pantothenate and CoA biosynthesis; Porphyrin metabolism; Terpenoid backbone biosynthesis; Biosynthesis of various plant secondary metabolites; Biosynthesis of siderophore group nonribosomal peptides
